2702.96 (emmamglass/bacterialvaginosis_interactions): D-Glutamine and D-glutamate metabolism
Organism: Gardnerella vaginalis
3 reactions and 4 genes.
The model file names no subsystems; reactions are grouped by the subsystem or pathway that their identifiers have in BiGG, VMH, KEGG or MetaCyc, so a group may be only a fragment of its pathway.
Identifiers like gva:HMPREF0424_0440 are KEGG genes, often of other species, which seem to stand in for this genome's matching genes.

- L-Glutamate <-> D-Glutamate in the cytosol. Glutamate Racemase (EC 5.1.1.3), encoded by gva:HMPREF0424_0440.
- UDP-N-acetylmuramoyl-L-alanine + D-Glutamate + ATP -> UDP-N-acetylmuramoyl-L-alanyl-D-glutamate + ADP + Phosphate + H+ in the cytosol. UDP-N-acetylmuramoyl-L-alanine:D-glutamate ligase(ADP-forming) (EC 6.3.2.9), encoded by bks:BBKW_1410 or bcai:K788_0006814.
- UDP-MurNAc + ATP + L-Alanine -> ADP + Phosphate + H+ + UDP-N-acetylmuramoyl-L-alanine in the cytosol. UDP-N-acetylmuramate:L-alanine ligase (ADP-forming) (EC 6.3.2.8), encoded by pdo:PSDT_0639.